Microbial metabolism in diverse environments - Shewanella aegiceratis (part 2 of 2)
KEGG pathway saeg01120
Organism: Shewanella aegiceratis (Prokaryotes > Bacteria > other Gammaproteobacteria > Shewanella)
The steps and any description are KEGG's general ones. This genome's genes are matched to them by orthology.

## Further reactions
Pyruvate <=> Acetyl-CoA. Acetyl-CoA + Formate <=> CoA + Pyruvate (R00212, EC 2.3.1.54). Catalysed by formate C-acetyltransferase: pflB (K0H80_12210).
Succinate semialdehyde <=> Succinate. Succinate semialdehyde + NAD+ + H2O <=> Succinate + NADH + H+ (R00713, EC 1.2.1.16). Catalysed by succinate-semialdehyde dehydrogenase / glutarate-semialdehyde dehydrogenase: K0H80_16245.
Succinate semialdehyde <=> Succinate. Succinate semialdehyde + NADP+ + H2O <=> Succinate + NADPH + H+ (R00714, EC 1.2.1.16, 1.2.1.79). Catalysed by succinate-semialdehyde dehydrogenase / glutarate-semialdehyde dehydrogenase: K0H80_16245.
L-Glutamate <=> L-Glutamine. 2 L-Glutamate + NADP+ <=> L-Glutamine + 2-Oxoglutarate + NADPH + H+ (R00114, EC 1.4.1.13). Catalysed by glutamate synthase (NADPH) large chain: gltB; glutamate synthase (NADPH) small chain: K0H80_05130.
L-Glutamate <=> 2-Oxoglutarate. L-Glutamate + NAD+ + H2O <=> 2-Oxoglutarate + Ammonia + NADH + H+ (R00243, EC 1.4.1.2). Catalysed by glutamate dehydrogenase: K0H80_09165.
2-Oxoglutarate <=> Succinyl-CoA. 2-Oxoglutarate + CoA + NAD+ <=> Succinyl-CoA + CO2 + NADH + H+ (R08549, EC 1.2.1.105). Catalysed by 2-oxoglutarate dehydrogenase E1 component: sucA (K0H80_08425); dihydrolipoyl dehydrogenase: lpdA; 2-oxoglutarate dehydrogenase E2 component (dihydrolipoamide succinyltransferase): odhB (K0H80_08430).
4-Aminobutanoate <=> Succinate semialdehyde. 4-Aminobutanoate + 2-Oxoglutarate <=> Succinate semialdehyde + L-Glutamate (R01648, EC 2.6.1.19). Catalysed by 4-aminobutyrate aminotransferase / (S)-3-amino-2-methylpropionate transaminase / 5-aminovalerate transaminase: gabT.
L-Glutamate <=> L-Glutamyl-tRNA(Glu). tRNA(Glu) + L-Glutamate + ATP <=> L-Glutamyl-tRNA(Glu) + Diphosphate + AMP (R05578, EC 6.1.1.17). Catalysed by glutamyl-tRNA synthetase: gltX (K0H80_07305).
L-Glutamyl-tRNA(Glu) <=> (S)-4-Amino-5-oxopentanoate. L-Glutamyl-tRNA(Glu) + NADPH + H+ <=> (S)-4-Amino-5-oxopentanoate + tRNA(Glu) + NADP+ (R04109, EC 1.2.1.70). Catalysed by glutamyl-tRNA reductase: hemA (K0H80_14870).
(S)-4-Amino-5-oxopentanoate <=> 5-Aminolevulinate. 5-Aminolevulinate <=> (S)-4-Amino-5-oxopentanoate (R02272, EC 5.4.3.8). Catalysed by glutamate-1-semialdehyde 2,1-aminomutase: hemL (K0H80_05045).
5-Aminolevulinate <=> Porphobilinogen. 2 5-Aminolevulinate <=> Porphobilinogen + 2 H2O (R00036, EC 4.2.1.24). Catalysed by porphobilinogen synthase: hemB (K0H80_17260).
Porphobilinogen <=> Hydroxymethylbilane. 4 Porphobilinogen + H2O <=> Hydroxymethylbilane + 4 Ammonia (R00084, EC 2.5.1.61). Catalysed by hydroxymethylbilane synthase: hemC (K0H80_01600).
Hydroxymethylbilane <=> Uroporphyrinogen III. Hydroxymethylbilane <=> Uroporphyrinogen III + H2O (R03165, EC 4.2.1.75). Catalysed by uroporphyrinogen-III synthase: K0H80_01595.
Uroporphyrinogen III <=> Precorrin 2. 2 S-Adenosyl-L-methionine + Uroporphyrinogen III <=> 2 S-Adenosyl-L-homocysteine + Precorrin 2 (R03194, EC 2.1.1.107). Catalysed by uroporphyrin-III C-methyltransferase: cobA (K0H80_03415); uroporphyrin-III C-methyltransferase: K0H80_01590.
Isocitrate <=> Glyoxylate. Isocitrate <=> Succinate + Glyoxylate (R00479, EC 4.1.3.1). Catalysed by isocitrate/methylisocitrate lyase: aceA.
Isocitrate <=> 2-Oxoglutarate. Isocitrate + NAD+ <=> 2-Oxoglutarate + CO2 + NADH + H+ (R00709, EC 1.1.1.41). Catalysed by isocitrate dehydrogenase (NAD+): K0H80_14085.
3-Phospho-D-glycerate <=> 3-Phosphonooxypyruvate. 3-Phospho-D-glycerate + NAD+ <=> 3-Phosphonooxypyruvate + NADH + H+ (R01513, EC 1.1.1.95). Catalysed by D-3-phosphoglycerate dehydrogenase / 2-oxoglutarate reductase: serA (K0H80_16335).
D-Fructose 6-phosphate <=> D-Erythrose 4-phosphate. D-Fructose 6-phosphate + Orthophosphate <=> Acetyl phosphate + D-Erythrose 4-phosphate + H2O (R00761, EC 4.1.2.22). Catalysed by xylulose-5-phosphate/fructose-6-phosphate phosphoketolase: K0H80_05430.
D-Ribose 5-phosphate <=> 5-Phospho-alpha-D-ribose 1-diphosphate. ATP + D-Ribose 5-phosphate <=> AMP + 5-Phospho-alpha-D-ribose 1-diphosphate (R01049, EC 2.7.6.1). Catalysed by ribose-phosphate pyrophosphokinase: K0H80_14885.
Glutaconyl-1-CoA <=> Crotonoyl-CoA. Glutaconyl-1-CoA <=> Crotonoyl-CoA + CO2 (R03028, EC 1.3.8.6, 7.2.4.5). Catalysed by carboxybiotin decarboxylase: K0H80_06125.
L-Serine <=> O-Acetyl-L-serine. L-Serine + Acetyl-CoA <=> O-Acetyl-L-serine + CoA (R00586, EC 2.3.1.30). Catalysed by serine O-acetyltransferase: cysE (K0H80_11825).
Hydrogen sulfide + O-Acetyl-L-serine <=> Acetate + L-Cysteine. O-Acetyl-L-serine + Hydrogen sulfide <=> L-Cysteine + Acetate (R00897, EC 2.5.1.47). Catalysed by cysteine synthase: cysK (K0H80_12170).
L-Serine <=> 5,10-Methylenetetrahydromethanopterin. L-Serine + 5,6,7,8-Tetrahydromethanopterin <=> 5,10-Methylenetetrahydromethanopterin + Glycine + H2O (R09099, EC 2.1.2.1). Catalysed by glycine hydroxymethyltransferase: K0H80_05915.
2-Phospho-D-glycerate <=> 3-Phospho-D-glycerate (R01518, EC 5.4.2.12). Catalysed by 2,3-bisphosphoglycerate-independent phosphoglycerate mutase: gpmM (K0H80_19480).
alpha-D-Glucose 6-phosphate <=> beta-D-Fructose 6-phosphate (R02740, EC 5.3.1.9). Catalysed by glucose-6-phosphate isomerase: pgi.
Homogentisate <=> 4-Maleylacetoacetate. Homogentisate + Oxygen <=> 4-Maleylacetoacetate (R02519, EC 1.13.11.5). Catalysed by homogentisate 1,2-dioxygenase: K0H80_10980.
4-Maleylacetoacetate <=> 4-Fumarylacetoacetate (R03181, EC 5.2.1.2). Catalysed by maleylacetoacetate isomerase: maiA (K0H80_07225).
4-Hydroxybenzoate <=> Phenol. 4-Hydroxybenzoate <=> Phenol + CO2 (R01238, EC 4.1.1.61). Catalysed by flavin prenyltransferase: K0H80_16115.
Formate <=> CO2. Formate + NAD+ <=> H+ + CO2 + NADH (R00519, EC 1.17.1.9). Catalysed by formate dehydrogenase major subunit: K0H80_00285, K0H80_00305, fdhF (K0H80_04105); formate dehydrogenase iron-sulfur subunit: fdh3B (K0H80_00290), fdh3B (K0H80_00310); formate dehydrogenase subunit gamma: K0H80_00295, K0H80_00315, K0H80_01255.
S-(Hydroxymethyl)glutathione <=> S-Formylglutathione. S-(Hydroxymethyl)glutathione + NAD+ <=> S-Formylglutathione + NADH + H+ (R06983, EC 1.1.1.284). Catalysed by S-(hydroxymethyl)glutathione dehydrogenase / alcohol dehydrogenase: K0H80_07850.
S-Formylglutathione <=> Formate. S-Formylglutathione + H2O <=> Formate + Glutathione (R00527, EC 3.1.2.12). Catalysed by S-formylglutathione hydrolase: fghA (K0H80_07855).
Methylamine <=> N-Methyl-L-glutamate. Methylamine + L-Glutamate <=> Ammonia + N-Methyl-L-glutamate (R01586, EC 2.1.1.21). Catalysed by methylamine---glutamate N-methyltransferase subunit C: K0H80_15290.
D-Gluconic acid <=> 2-Keto-D-gluconic acid. D-Gluconic acid + FAD <=> 2-Keto-D-gluconic acid + FADH2 (R01741, EC 1.1.99.3). Catalysed by gluconate 2-dehydrogenase gamma chain: K0H80_15285.
L-Aspartate 4-semialdehyde <=> (2S,4S)-4-Hydroxy-2,3,4,5-tetrahydrodipicolinate. L-Aspartate 4-semialdehyde + Pyruvate <=> (2S,4S)-4-Hydroxy-2,3,4,5-tetrahydrodipicolinate + H2O (R10147, EC 4.3.3.7). Catalysed by 4-hydroxy-tetrahydrodipicolinate synthase: dapA (K0H80_09395).
3-Hydroxypimeloyl-CoA <=> 3-Oxopimeloyl-CoA. 3-Hydroxypimeloyl-CoA + NAD+ <=> 3-Oxopimeloyl-CoA + NADH + H+ (R05305, EC 1.1.1.35). Catalysed by 3-hydroxyacyl-CoA dehydrogenase / enoyl-CoA hydratase / 3-hydroxybutyryl-CoA epimerase: fadJ; 3-hydroxyacyl-CoA dehydrogenase / enoyl-CoA hydratase / 3-hydroxybutyryl-CoA epimerase / enoyl-CoA isomerase: fadB; 3-hydroxyacyl-CoA dehydrogenase: K0H80_14620.
3-Oxopimeloyl-CoA <=> Glutaryl-CoA. 3-Oxopimeloyl-CoA + CoA <=> Glutaryl-CoA + Acetyl-CoA (R05586, EC 2.3.1.16). Catalysed by acetyl-CoA acyltransferase: K0H80_14590, fadA, fadI.
Ammonia <=> L-Glutamine. ATP + L-Glutamate + Ammonia <=> ADP + Orthophosphate + L-Glutamine (R00253, EC 6.3.1.2). Catalysed by glutamine synthetase: K0H80_04910, glnA (K0H80_18205).
Acrylic acid <=> Propanoate (R13556, EC 1.3.-.-). Catalysed by acrylate reductase flavoprotein subunit: K0H80_11635; acrylate reductase cytochrome subunit: K0H80_11625.
3'-Phosphoadenylyl sulfate <=> Adenylyl sulfate. 3'-Phosphoadenylyl sulfate + H2O <=> Adenylyl sulfate + Orthophosphate (R00508, EC 3.1.3.7). Catalysed by 3'(2'), 5'-bisphosphate nucleotidase: cysQ (K0H80_00645), cysQ (K0H80_07165).
O-Succinyl-L-homoserine + Hydrogen sulfide <=> L-Homocysteine + Succinate (R01288, EC 2.5.1.48). Catalysed by cystathionine gamma-synthase: metB (K0H80_02620).
Thiosulfate <=> Sulfite. Thiosulfate + Cyanide ion <=> Sulfite + Thiocyanate (R01931, EC 2.8.1.1). Catalysed by thiosulfate/3-mercaptopyruvate sulfurtransferase: K0H80_04890; thiosulfate sulfurtransferase: glpE (K0H80_18990); thiosulfate sulfurtransferase: K0H80_12465, K0H80_18060.
Thiosulfate <=> Hydrogen sulfide. Thiosulfate + Menaquinol <=> Sulfite + Hydrogen sulfide + Menaquinone (R10149, EC 1.8.5.5). Catalysed by thiosulfate reductase / polysulfide reductase chain A: phsA (K0H80_03080).
Thiosulfate <=> Tetrathionate. Tetrathionate + 2 e- <=> 2 Thiosulfate (R10150). Catalysed by tetrathionate reductase subunit A: ttrA (K0H80_01285); tetrathionate reductase subunit B: K0H80_01280.
D-Glucose 1-phosphate <=> UDP-glucose. UTP + D-Glucose 1-phosphate <=> Diphosphate + UDP-glucose (R00289, EC 2.7.7.9). Catalysed by UTP--glucose-1-phosphate uridylyltransferase: galU (K0H80_07050), galU (K0H80_07200).
O-Phospho-L-serine <=> L-Serine. O-Phospho-L-serine + H2O <=> L-Serine + Orthophosphate (R00582, EC 3.1.3.3). Catalysed by phosphoserine phosphatase: serB (K0H80_14350).
(R)-Lactate <=> Pyruvate. (R)-Lactate + NAD+ <=> Pyruvate + NADH + H+ (R00704, EC 1.1.1.28). Catalysed by D-lactate dehydrogenase: K0H80_04000.
Ethanol <=> Acetaldehyde. Ethanol + NADP+ <=> Acetaldehyde + NADPH + H+ (R00746, EC 1.1.1.2). Catalysed by alcohol dehydrogenase (NADP+): K0H80_15630.
Ethanol <=> Acetaldehyde. Ethanol + NAD+ <=> Acetaldehyde + NADH + H+ (R00754, EC 1.1.1.1). Catalysed by S-(hydroxymethyl)glutathione dehydrogenase / alcohol dehydrogenase: K0H80_07850; acetaldehyde dehydrogenase / alcohol dehydrogenase: adhE; alcohol dehydrogenase: yiaY (K0H80_05820).
D-Fructose 1-phosphate <=> Glycerone phosphate. D-Fructose 1-phosphate <=> Glycerone phosphate + D-Glyceraldehyde (R02568, EC 4.1.2.13). Catalysed by fructose-bisphosphate aldolase, class II: fba.
alpha-D-Glucose <=> beta-D-Glucose (R01602, EC 5.1.3.3). Catalysed by aldose 1-epimerase: K0H80_16685.
D-Glucose 1-phosphate <=> alpha-D-Glucose 6-phosphate (R00959, EC 5.4.2.2). Catalysed by phosphoglucomutase: pgm (K0H80_09770).
Butanal <=> Butanoyl-CoA. Butanal + CoA + NAD+ <=> Butanoyl-CoA + NADH + H+ (R01172, EC 1.2.1.10). Catalysed by acetaldehyde dehydrogenase / alcohol dehydrogenase: adhE.
Butanoyl-CoA <=> Crotonoyl-CoA. Butanoyl-CoA + NAD+ <=> Crotonoyl-CoA + NADH + H+ (R01171, EC 1.3.1.44). Catalysed by enoyl-[acyl-carrier protein] reductase / trans-2-enoyl-CoA reductase (NAD+): K0H80_12775.
Benzoyl phosphate <=> Benzoate. Benzoyl phosphate + H2O <=> Benzoate + Orthophosphate (R01421, EC 3.6.1.7). Catalysed by acylphosphatase: K0H80_08290.
Pyridoxamine <=> Pyridoxal. Pyridoxamine + H2O + Oxygen <=> Pyridoxal + Ammonia + Hydrogen peroxide (R01710, EC 1.4.3.5). Catalysed by pyridoxamine 5'-phosphate oxidase: pdxH (K0H80_08260).
Pyridoxine <=> Pyridoxal. Pyridoxine + Oxygen <=> Pyridoxal + Hydrogen peroxide (R01711, EC 1.4.3.5). Catalysed by pyridoxamine 5'-phosphate oxidase: pdxH.
L-Homoserine <=> O-Phospho-L-homoserine. ATP + L-Homoserine <=> ADP + O-Phospho-L-homoserine (R01771, EC 2.7.1.39). Catalysed by homoserine kinase: thrB (K0H80_05375).
O-Phospho-L-homoserine <=> L-Threonine. O-Phospho-L-homoserine + H2O <=> L-Threonine + Orthophosphate (R01466, EC 4.2.3.1). Catalysed by threonine synthase: thrC (K0H80_05380).
L-Threonine <=> Glycine. L-Threonine <=> Glycine + Acetaldehyde (R00751, EC 4.1.2.48). Catalysed by threonine aldolase: ltaE (K0H80_05765).
L-Homoserine <=> L-Aspartate 4-semialdehyde. L-Homoserine + NAD+ <=> L-Aspartate 4-semialdehyde + NADH + H+ (R01773, EC 1.1.1.3). Catalysed by bifunctional aspartokinase / homoserine dehydrogenase 1: thrA; bifunctional aspartokinase / homoserine dehydrogenase 2: K0H80_02625.
L-Homoserine <=> L-Aspartate 4-semialdehyde. L-Homoserine + NADP+ <=> L-Aspartate 4-semialdehyde + NADPH + H+ (R01775, EC 1.1.1.3). Catalysed by bifunctional aspartokinase / homoserine dehydrogenase 1: thrA; bifunctional aspartokinase / homoserine dehydrogenase 2: K0H80_02625.
L-Homoserine <=> O-Succinyl-L-homoserine. Succinyl-CoA + L-Homoserine <=> CoA + O-Succinyl-L-homoserine (R01777, EC 2.3.1.46). Catalysed by homoserine O-succinyltransferase/O-acetyltransferase: metA (K0H80_13030).
Trimethylamine N-oxide <=> Trimethylamine. Trimethylamine + 2 Ferricytochrome c + H2O <=> Trimethylamine N-oxide + 2 Ferrocytochrome c + 2 H+ (R02560, EC 1.7.2.3). Catalysed by trimethylamine-N-oxide reductase (cytochrome c): torA (K0H80_14290).
N-Succinyl-LL-2,6-diaminoheptanedioate <=> LL-2,6-Diaminoheptanedioate. N-Succinyl-LL-2,6-diaminoheptanedioate + H2O <=> Succinate + LL-2,6-Diaminoheptanedioate (R02734, EC 3.5.1.18). Catalysed by succinyl-diaminopimelate desuccinylase: dapE (K0H80_09465), dapE (K0H80_14265).
LL-2,6-Diaminoheptanedioate <=> meso-2,6-Diaminoheptanedioate (R02735, EC 5.1.1.7). Catalysed by diaminopimelate epimerase: dapF (K0H80_01625).
meso-2,6-Diaminoheptanedioate <=> L-Lysine. meso-2,6-Diaminoheptanedioate <=> L-Lysine + CO2 (R00451, EC 4.1.1.20). Catalysed by diaminopimelate decarboxylase: lysA (K0H80_01620).
2-Carboxy-2,5-dihydro-5-oxofuran-2-acetate <=> 2-Oxo-2,3-dihydrofuran-5-acetate. 2-Carboxy-2,5-dihydro-5-oxofuran-2-acetate <=> 2-Oxo-2,3-dihydrofuran-5-acetate + CO2 (R03470, EC 4.1.1.44). Catalysed by 4-carboxymuconolactone decarboxylase: pcaC (K0H80_13945), K0H80_15620.
3-Hydroxy-3-(4-methylpent-3-en-1-yl)glutaryl-CoA <=> 7-Methyl-3-oxo-6-octenoyl-CoA. 3-Hydroxy-3-(4-methylpent-3-en-1-yl)glutaryl-CoA <=> 7-Methyl-3-oxo-6-octenoyl-CoA + Acetate (R08090, EC 4.1.3.4). Catalysed by hydroxymethylglutaryl-CoA lyase: K0H80_13150.
7-Methyl-3-oxo-6-octenoyl-CoA <=> 5-Methylhex-4-enoyl-CoA + Acetyl-CoA. 7-Methyl-3-oxo-6-octenoyl-CoA + CoA <=> 5-Methylhex-4-enoyl-CoA + Acetyl-CoA (R08091, EC 2.3.1.16). Catalysed by acetyl-CoA acyltransferase: K0H80_14590, fadA, fadI.
(2E)-5-Methylhexa-2,4-dienoyl-CoA <=> 3-Hydroxy-5-methylhex-4-enoyl-CoA. (2E)-5-Methylhexa-2,4-dienoyl-CoA + H2O <=> 3-Hydroxy-5-methylhex-4-enoyl-CoA (R08093, EC 4.2.1.17). Catalysed by 3-hydroxyacyl-CoA dehydrogenase / enoyl-CoA hydratase / 3-hydroxybutyryl-CoA epimerase: fadJ; 3-hydroxyacyl-CoA dehydrogenase / enoyl-CoA hydratase / 3-hydroxybutyryl-CoA epimerase / enoyl-CoA isomerase: fadB.
3-Hydroxy-5-methylhex-4-enoyl-CoA <=> 5-Methyl-3-oxo-4-hexenoyl-CoA. 3-Hydroxy-5-methylhex-4-enoyl-CoA + NAD+ <=> 5-Methyl-3-oxo-4-hexenoyl-CoA + NADH + H+ (R08094, EC 1.1.1.35). Catalysed by 3-hydroxyacyl-CoA dehydrogenase / enoyl-CoA hydratase / 3-hydroxybutyryl-CoA epimerase: fadJ; 3-hydroxyacyl-CoA dehydrogenase / enoyl-CoA hydratase / 3-hydroxybutyryl-CoA epimerase / enoyl-CoA isomerase: fadB.
5-Methyl-3-oxo-4-hexenoyl-CoA <=> 3-Methylcrotonyl-CoA. 5-Methyl-3-oxo-4-hexenoyl-CoA + CoA <=> 3-Methylcrotonyl-CoA + Acetyl-CoA (R08095, EC 2.3.1.16). Catalysed by acetyl-CoA acyltransferase: K0H80_14590, fadA, fadI.
O-Phospho-L-serine <=> 3-Phosphonooxypyruvate. O-Phospho-L-serine + 2-Oxoglutarate <=> 3-Phosphonooxypyruvate + L-Glutamate (R04173, EC 2.6.1.52). Catalysed by phosphoserine aminotransferase: serC (K0H80_09915).
2,3,4,5-Tetrahydrodipicolinate <=> (2S,4S)-4-Hydroxy-2,3,4,5-tetrahydrodipicolinate. 2,3,4,5-Tetrahydrodipicolinate + NAD+ + H2O <=> (2S,4S)-4-Hydroxy-2,3,4,5-tetrahydrodipicolinate + NADH + H+ (R04198, EC 1.17.1.8). Catalysed by 4-hydroxy-tetrahydrodipicolinate reductase: dapB (K0H80_14510).
2,3,4,5-Tetrahydrodipicolinate <=> (2S,4S)-4-Hydroxy-2,3,4,5-tetrahydrodipicolinate. 2,3,4,5-Tetrahydrodipicolinate + NADP+ + H2O <=> (2S,4S)-4-Hydroxy-2,3,4,5-tetrahydrodipicolinate + NADPH + H+ (R04199, EC 1.17.1.8). Catalysed by 4-hydroxy-tetrahydrodipicolinate reductase: dapB.
Protoanemonin <=> cis-Acetylacrylate. Protoanemonin + H2O <=> cis-Acetylacrylate (R05510, EC 3.1.1.45). Catalysed by carboxymethylenebutenolidase: K0H80_04005.
2,3,4,5-Tetrahydrodipicolinate <=> N-Succinyl-2-L-amino-6-oxoheptanedioate. Succinyl-CoA + 2,3,4,5-Tetrahydrodipicolinate + H2O <=> CoA + N-Succinyl-2-L-amino-6-oxoheptanedioate (R04365, EC 2.3.1.117). Catalysed by 2,3,4,5-tetrahydropyridine-2,6-dicarboxylate N-succinyltransferase: dapD (K0H80_13475).
N-Succinyl-LL-2,6-diaminoheptanedioate <=> N-Succinyl-2-L-amino-6-oxoheptanedioate. N-Succinyl-LL-2,6-diaminoheptanedioate + 2-Oxoglutarate <=> N-Succinyl-2-L-amino-6-oxoheptanedioate + L-Glutamate (R04475, EC 2.6.1.17). Catalysed by acetylornithine/N-succinyldiaminopimelate aminotransferase: K0H80_02940.
cis-4-Carboxymethylenebut-2-en-4-olide <=> 2-Maleylacetate. cis-4-Carboxymethylenebut-2-en-4-olide + H2O <=> 2-Maleylacetate (R03893, EC 3.1.1.45). Catalysed by carboxymethylenebutenolidase: K0H80_04005.
trans-3-Chloro-2-propene-1-ol <=> trans-3-Chloroallyl aldehyde. trans-3-Chloro-2-propene-1-ol + NAD+ <=> trans-3-Chloroallyl aldehyde + NADH + H+ (R05233, EC 1.1.1.1). Catalysed by S-(hydroxymethyl)glutathione dehydrogenase / alcohol dehydrogenase: K0H80_07850; acetaldehyde dehydrogenase / alcohol dehydrogenase: adhE; alcohol dehydrogenase: yiaY.
cis-3-Chloro-2-propene-1-ol <=> cis-3-Chloroallyl aldehyde. cis-3-Chloro-2-propene-1-ol + NAD+ <=> cis-3-Chloroallyl aldehyde + NADH + H+ (R05234, EC 1.1.1.1). Catalysed by S-(hydroxymethyl)glutathione dehydrogenase / alcohol dehydrogenase: K0H80_07850; acetaldehyde dehydrogenase / alcohol dehydrogenase: adhE; alcohol dehydrogenase: yiaY.
Benzoylacetyl-CoA <=> Benzoyl-CoA. Benzoylacetyl-CoA + CoA <=> Benzoyl-CoA + Acetyl-CoA (R05506, EC 2.3.1.16). Catalysed by acetyl-CoA acyltransferase: K0H80_14590, fadA, fadI.
cis-2-Chloro-4-carboxymethylenebut-2-en-1,4-olide <=> 2-Chloromaleylacetate. cis-2-Chloro-4-carboxymethylenebut-2-en-1,4-olide + H2O <=> 2-Chloromaleylacetate (R05511, EC 3.1.1.45). Catalysed by carboxymethylenebutenolidase: K0H80_04005.
trans-4-Carboxymethylenebut-2-en-4-olide <=> 2-Maleylacetate. trans-4-Carboxymethylenebut-2-en-4-olide + H2O <=> 2-Maleylacetate (R06838, EC 3.1.1.45). Catalysed by carboxymethylenebutenolidase: K0H80_04005.
2,5-Dichloro-carboxymethylenebut-2-en-4-olide <=> 2,5-Dichloro-4-oxohex-2-enedioate. 2,5-Dichloro-carboxymethylenebut-2-en-4-olide + H2O <=> 2,5-Dichloro-4-oxohex-2-enedioate (R06835, EC 3.1.1.45). Catalysed by carboxymethylenebutenolidase: K0H80_04005.
1-Hydroxymethylnaphthalene <=> 1-Naphthaldehyde. 1-Hydroxymethylnaphthalene + NAD+ <=> 1-Naphthaldehyde + NADH + H+ (R06917, EC 1.1.1.1). Catalysed by S-(hydroxymethyl)glutathione dehydrogenase / alcohol dehydrogenase: K0H80_07850; acetaldehyde dehydrogenase / alcohol dehydrogenase: adhE; alcohol dehydrogenase: yiaY.
(2-Naphthyl)methanol <=> 2-Naphthaldehyde. (2-Naphthyl)methanol + NAD+ <=> 2-Naphthaldehyde + NADH + H+ (R06927, EC 1.1.1.1). Catalysed by S-(hydroxymethyl)glutathione dehydrogenase / alcohol dehydrogenase: K0H80_07850; acetaldehyde dehydrogenase / alcohol dehydrogenase: adhE; alcohol dehydrogenase: yiaY.
Trinitrotoluene <=> 4-Hydroxylamino-2,6-dinitrotoluene. Trinitrotoluene + 2 NADPH + 2 H+ <=> 4-Hydroxylamino-2,6-dinitrotoluene + 2 NADP+ + H2O (R08014, EC 1.-.-.-). Catalysed by nitroreductase / dihydropteridine reductase: nfsB (K0H80_03495); N-ethylmaleimide reductase: K0H80_02550.
Trinitrotoluene <=> 4-Hydroxylamino-2,6-dinitrotoluene. Trinitrotoluene + 2 NADH + 2 H+ <=> 4-Hydroxylamino-2,6-dinitrotoluene + 2 NAD+ + H2O (R08017, EC 1.-.-.-). Catalysed by nitroreductase / dihydropteridine reductase: nfsB; N-ethylmaleimide reductase: K0H80_02550.
Trinitrotoluene <=> 2-Hydroxylamino-4,6-dinitrotoluene. Trinitrotoluene + 2 NADH + 2 H+ <=> 2-Hydroxylamino-4,6-dinitrotoluene + 2 NAD+ + H2O (R08042, EC 1.-.-.-). Catalysed by nitroreductase / dihydropteridine reductase: nfsB; N-ethylmaleimide reductase: K0H80_02550.
5-Fluoromuconolactone <=> 2-Maleylacetate. 5-Fluoromuconolactone + H2O <=> 2-Maleylacetate + Hydrofluoric acid (R08120, EC 3.1.1.45). Catalysed by carboxymethylenebutenolidase: K0H80_04005.
4-Fluoromuconolactone <=> 2-Maleylacetate. 4-Fluoromuconolactone + H2O <=> 2-Maleylacetate + Hydrofluoric acid (R08121, EC 3.1.1.45). Catalysed by carboxymethylenebutenolidase: K0H80_04005.
2,3,5-Trichlorodienelactone <=> 2,3,5-Trichloromaleylacetate. 2,3,5-Trichlorodienelactone + H2O <=> 2,3,5-Trichloromaleylacetate (R09136, EC 3.1.1.45). Catalysed by carboxymethylenebutenolidase: K0H80_04005.
3-Chloro-2-methyldienelactone <=> 3-Chloro-2-methylmaleylacetate. 3-Chloro-2-methyldienelactone + H2O <=> 3-Chloro-2-methylmaleylacetate (R09220, EC 3.1.1.45). Catalysed by carboxymethylenebutenolidase: K0H80_04005.
2-Chloro-5-methyl-cis-dienelactone <=> 2-Chloro-5-methylmaleylacetate. 2-Chloro-5-methyl-cis-dienelactone + H2O <=> 2-Chloro-5-methylmaleylacetate (R09222, EC 3.1.1.45). Catalysed by carboxymethylenebutenolidase: K0H80_04005.
3,24-Dioxocholest-4-en-26-oyl-CoA <=> 3-Oxochol-4-en-24-oyl-CoA. 3,24-Dioxocholest-4-en-26-oyl-CoA + CoA <=> 3-Oxochol-4-en-24-oyl-CoA + Propanoyl-CoA (R13467, EC 2.3.1.16). Catalysed by acetyl-CoA acyltransferase: K0H80_14590, fadA, fadI.
3,22-Dioxochol-4-en-24-oyl-CoA <=> 3-Oxopregnene-20-carboxyl-CoA. 3,22-Dioxochol-4-en-24-oyl-CoA + CoA <=> 3-Oxopregnene-20-carboxyl-CoA + Acetyl-CoA (R13471, EC 2.3.1.16). Catalysed by acetyl-CoA acyltransferase: K0H80_14590, fadA, fadI.
3-[(3aS,4S,5R,7aS)-5-Hydroxy-7a-methyl-1-oxooctahydro-1H-inden-4-yl]-3-oxopropanoyl-CoA <=> (3aS,4S,5R,7aS)-5-Hydroxy-7a-methyl-1-oxooctahydro-1H-indene-4-carboxyl-CoA + Acetyl-CoA. 3-[(3aS,4S,5R,7aS)-5-Hydroxy-7a-methyl-1-oxooctahydro-1H-inden-4-yl]-3-oxopropanoyl-CoA + CoA <=> (3aS,4S,5R,7aS)-5-Hydroxy-7a-methyl-1-oxooctahydro-1H-indene-4-carboxyl-CoA + Acetyl-CoA (R13479, EC 2.3.1.16). Catalysed by acetyl-CoA acyltransferase: K0H80_14590, fadA, fadI.
9-Carboxy-6-methyl-3,7-dioxononanoyl-CoA <=> 7-Carboxy-4-methyl-5-oxoheptanoyl-CoA. 9-Carboxy-6-methyl-3,7-dioxononanoyl-CoA + CoA <=> 7-Carboxy-4-methyl-5-oxoheptanoyl-CoA + Acetyl-CoA (R13483, EC 2.3.1.16). Catalysed by acetyl-CoA acyltransferase: K0H80_14590, fadA, fadI.

## Other genes on the map
torC (K0H80_14285): pentaheme c-type cytochrome TorC [K03532]
torD (K0H80_14295): molecular chaperone TorD [K03533]
fdx (K0H80_11790): ISC system 2Fe-2S type ferredoxin [K04755]

## Modules complete in this genome
Pentose phosphate pathway (Pentose phosphate cycle) (M00004)
Pentose phosphate pathway, oxidative phase, glucose-6P => ribulose-5P (M00006)
Pentose phosphate pathway, non-oxidative phase, fructose-6P => ribose-5P (M00007)
Entner-Doudoroff pathway, glucose-6P => glyceraldehyde-3P + pyruvate (M00008)
Assimilatory sulfate reduction, sulfate => H2S (M00176)
Phosphate acetyltransferase-acetate kinase pathway, acetyl-CoA => acetate (M00579)
CAM (Crassulacean acid metabolism), dark (M00168)
Methylcitrate cycle (M00982)
